iNS937 (AdrianoSilva19/Lipid_GEM): Valine, leucine and isoleucine degradation;Valine, leucine and isoleucine biosynthesis
Organism: an organism or community that the file does not name
4 reactions and 2 genes.

reaction | equation | compartment | EC | gene rule | PMID
BCTA: branched-chain-amino-acid transaminase | (S)-3-Methyl-2-oxopentanoate + L-Glutamate ⇌ 2-Oxoglutarate + L-Isoleucine | cytoplasm | - | NSV4U001844.m.17353 | -
BCTA(glu): branched-chain-amino-acid transaminase, glutamate forming | 2-Oxoglutarate + L-Leucine ⇌ 4-Methyl-2-oxopentanoate + L-Glutamate | cytoplasm | - | NSV4U001844.m.17353 | -
BCTA(glu)h: branched-chain-amino-acid transaminase, glutamate forming, chloroplast | 2-Oxoglutarate + L-Leucine ⇌ 4-Methyl-2-oxopentanoate + L-Glutamate | H | - | NSV4U001844.m.17353 | -
BCTAh: branched-chain-amino-acid transaminase, chloroplast | (S)-3-Methyl-2-oxopentanoate + L-Glutamate ⇌ 2-Oxoglutarate + L-Isoleucine | H | 2.6.1.42 | evm.model.NODE_5457_length_19116_cov_28.227348.4 | -

Genes: NSV4U001844.m.17353, evm.model.NODE_5457_length_19116_cov_28.227348.4